Oscillatoria-nigro-viridis (paromita98/RECONSTRUCTION-OF-GENOME-SCALE-METABOLIC-MODEL): flavonoid di-C-glucosylation
Organism: an organism or community that the file does not name
6 reactions and 1 gene.

reaction | equation | compartment | EC | gene rule | PMID
rxn01182_c0: 4-Coumarate:CoA ligase (AMP-forming) | ATP + CoA + 4-Coumarate -> PPi + H+ + AMP + 4-Coumaroyl-CoA | cytosol | 6.2.1.12 | NC_019729_1_6432846_6430240 | -
rxn01427_c0: Caffeate:CoA ligase (AMP-forming) | ATP + CoA + Caffeate -> PPi + H+ + AMP + Caffeoyl-CoA | cytosol | 6.2.1.12 | NC_019729_1_6432846_6430240 | -
rxn01571_c0: Ferulate:CoA ligase (AMP-forming) | ATP + CoA + Ferulate -> PPi + H+ + AMP + Feruloyl-CoA | cytosol | 6.2.1.12 | NC_019729_1_6432846_6430240 | -
rxn01590_c0: Sinapate:CoA ligase (AMP-forming) | ATP + CoA + Sinapate -> PPi + H+ + AMP + Sinapoyl-CoA | cytosol | 6.2.1.12 | NC_019729_1_6432846_6430240 | -
rxn01613_c0: trans-Cinnamate:CoA ligase (AMP-forming) | ATP + CoA + (E)-Cinnamate -> PPi + H+ + AMP + Cinnamoyl-CoA | cytosol | 6.2.1.12 | NC_019729_1_6432846_6430240 | -
rxn04437_c0: 4-coumarate:CoA ligase (AMP-forming) | ATP + CoA + 5-Hydroxyferulate -> PPi + AMP + 5-Hydroxyferuloyl-CoA | cytosol | 6.2.1.12 | NC_019729_1_6432846_6430240 | -